One subsystem of AGORA2 Staphylococcus aureus M0045, a genome-scale metabolic model of Staphylococcus aureus M0045, version 2.01: 5 reactions and 7 genes.

1. Acetoacetyl Coenzyme A:Acetate Coa-Transferase, EC 6.2.1.16
   Acetoacetate + ATP + Coenzyme A → Acetoacetyl-CoA + AMP + Diphosphate  (cytosol)
   Genes: unknown gene and (SWI_RS12180 or SWI_RS10275 or SWI_RS10545)

2. 2-Oxobutanoate formate lyase, EC 2.3.1.54
   2-Oxobutanoate + Coenzyme A → Formate + Propanoyl-CoA  (cytosol)
   Genes: SWI_RS10505

3. Phosphate acetyltransferase, EC 2.3.1.8
   hydrogenphosphate + Propanoyl-CoA → Coenzyme A + Propanoyl phosphate  (cytosol)
   Genes: SWI_RS12245

4. Propionate kinase, EC 2.7.2.1
   ADP + Propanoyl phosphate ⇌ ATP + Propionate  (cytosol)
   Genes: SWI_RS04465

5. Acetate Coenzyme A Ligase (ADP-Forming), EC 6.2.1.13
   ATP + Coenzyme A + Propionate → ADP + hydrogenphosphate + Propanoyl-CoA  (cytosol)
   Genes: SWI_RS04575 and unknown gene

Subsystem: Propanoate metabolism